One subsystem of AGORA2 Streptococcus agalactiae GB00115, a genome-scale metabolic model of Streptococcus agalactiae GB00115, version 2.01: 16 reactions and 23 genes.

1. ATP:erythritol 4-phosphotransferase
   ATP + Erythritol ⇌ ADP + D-Erythritol 4-phosphate  (cytosol)
   Genes: WP_000093530.1 or SAG0312_RS111295

2. Fructose-2, 6-Bisphosphate 2-Phosphatase, EC 3.1.3.46
   beta-D-fructofuranose 2,6-bisphosphate(4-) + H2O → D-Fructose 6-phosphate + phosphate  (cytosol)
   Genes: SAG0312_RS110950

3. ADP:D-fructose-6-phosphate 1-phosphotransferase
   ADP + D-Fructose 6-phosphate ⇌ AMP + D-Fructose 1,6-bisphosphate + H+  (cytosol)
   Genes: WP_000065861.1 or SAG0312_RS116850

4. ITP:D-fructose-6-phosphate 1-phosphotransferase
   D-Fructose 6-phosphate + ITP(3-) ⇌ D-Fructose 1,6-bisphosphate + H+ + IDP(3-)  (cytosol)
   Genes: SAG0312_RS111855

5. D-Fructose-6-phosphate D-erythrose-4-phosphate-lyase, EC 4.1.2.22
   D-Fructose 6-phosphate + phosphate → Acetyl phosphate + D-Erythrose 4-phosphate + H2O  (cytosol)
   Genes: SAG0312_RS111985

6. Mannose-6-Phosphate Isomerase, EC 5.3.1.8
   D-Mannose 6-phosphate ⇌ D-Fructose 6-phosphate  (cytosol)
   Genes: SAG0312_RS115295 or WP_001294265.1 or SAG0312_RS115135

7. UTP:D-Fructose-6-Phosphate 1-Phosphotransferase
   D-Fructose 6-phosphate + UTP → D-Fructose 1,6-bisphosphate + H+ + UDP  (cytosol)
   Genes: SAG0312_RS111855

8. Fucokinase, EC 2.7.1.52
   ATP + L-fucose → ADP + L-Fucose 1-phosphate + H+  (cytosol)
   Genes: SAG0312_RS110885 or WP_000640758.1

9. Rhamnulose-1-phosphate aldolase, EC 4.1.2.19
   L-Rhamnulose 1-phosphate ⇌ Dihydroxyacetone phosphate + (S)-lactaldehyde  (cytosol)
   Genes: SAG0312_RS111985

10. D-Fructose 1-Phosphate D-Glyceraldehyde-3-Phosphate-Lyase, EC 4.1.2.13
   D-Fructose 1-phosphate ⇌ Dihydroxyacetone phosphate + D-Glyceraldehyde  (cytosol)
   Genes: SAG0312_RS116810

11. Triokinase, EC 2.7.1.28
   ATP + D-Glyceraldehyde → ADP + Glyceraldehyde 3-phosphate + H+  (cytosol)
   Genes: SAG0312_RS0110350 or WP_000869897.1 or SAG0312_RS114335

12. salicylaldehyde:NAD+ oxidoreductase
   H2O + NAD+ + Salicylaldehyde ⇌ 2 H+ + NADH + Salicylic acid, o-Hydroxybenzoic acid  (cytosol)
   Genes: SAG0312_RS118425 or WP_000542446.1

13. xylose isomerase, EC 5.3.1.5
   D-glucose ⇌ D-Fructose  (cytosol)
   Genes: QOR44_RS02235 or SAG0312_RS119095

14. Hexokinase (D-Fructose:ATP), EC 2.7.1.1, 2.7.1.4
   ATP + D-Fructose → ADP + D-Fructose 6-phosphate + H+  (cytosol)
   Genes: WP_000164273.1 or SAG0312_RS115130

15. Ketohexokinase, EC 2.7.1.3
   ATP + D-Fructose → ADP + D-Fructose 1-phosphate + H+  (cytosol)
   Genes: SAG0312_RS118855

16. UTP:D-Tagatose 6-phosphate 1-phosphotransferase
   D-Tagatose 6-phosphate + UTP ⇌ H+ + D-Tagatose 1,6-biphosphate + UDP  (cytosol)
   Genes: SAG0312_RS111855

Subsystem: Fructose and mannose metabolism